RNA degradation - Mycoplasma capricolum subsp. capripneumoniae ILRI181
KEGG pathway mcar03018
Organism: Mycoplasma capricolum subsp. capripneumoniae ILRI181 (Prokaryotes > Bacteria > Mycoplasmatota > Mycoplasma)
The steps and any description are KEGG's general ones. This genome's genes are matched to them by orthology.
Class: Genetic Information Processing > Folding, sorting and degradation

Genes
- eno (MCCPILRI181_00266): Enolase [K01689; EC 4.2.1.11]
- rnr (MCCPILRI181_00117): Ribonuclease R [K12573; EC 3.1.13.1]
- rny (MCCPILRI181_00651): Ribonuclease Y [K18682; EC 3.1.-.-]
- rnjA (MCCPILRI181_00731): Ribonuclease J 1 [K12574; EC 3.1.-.-]
- MCCPILRI181_00316: Ribonuclease J 2 [K12574; EC 3.1.-.-]
- pfkA (MCCPILRI181_00273): 6-phosphofructokinase isozyme 1 [K00850; EC 2.7.1.11]
- dnaK (MCCPILRI181_00454): Chaperone protein DnaK [K04043]
